EMBL GEMs Prevotella dentasini JCM 15908: Glycine and Serine Metabolism
Organism: Prevotella dentasini JCM 15908
6 reactions and 6 genes.
The model file names no subsystems; reactions are grouped by the subsystem or pathway that their identifiers have in BiGG, VMH, KEGG or MetaCyc, so a group may be only a fragment of its pathway.

- ATP + (R)-Glycerate → D-Glycerate 2-phosphate + ADP + H+ in the cytosol. Glycerate kinase (EC 2.7.1.31), no gene assigned.
- 3-Phospho-D-glycerate + NAD+ → 3-Phosphohydroxypyruvate + H+ + NADH in the cytosol. Phosphoglycerate dehydrogenase (EC 1.1.1.95), encoded by WP_025002233.1.
- 3-Phosphohydroxypyruvate + L-Glutamate → 2-Oxoglutarate + O-Phospho-L-serine in the cytosol. Phosphoserine transaminase (EC 2.6.1.52), encoded by WP_025002234.1.
- H2O + O-Phospho-L-serine → Phosphate + L-Serine in the cytosol. Phosphoserine phosphatase (L-serine) (EC 3.1.3.3), encoded by WP_025003062.1.
- L-Serine + 5,6,7,8-Tetrahydrofolate ⇌ Glycine + H2O + 5,10-Methylenetetrahydrofolate in the cytosol. Glycine hydroxymethyltransferase, reversible (EC 2.1.2.1), encoded by WP_025002632.1.
- Acetyl-CoA + Glycine ⇌ L-2-Amino-3-oxobutanoate + CoA in the cytosol. Glycine C-acetyltransferase (EC 2.3.1.37), encoded by WP_025001890.1 or WP_025002895.1.